One subsystem of 60920.0 (lanl/friendlyNets), a genome-scale metabolic model of Sanguibacter keddieii: 12 reactions and 9 genes.
The model file names no subsystems; reactions are grouped by the subsystem or pathway that their identifiers have in BiGG, VMH, KEGG or MetaCyc, so a group may be only a fragment of its pathway.

1. Pyruvate:carbon-dioxide ligase (ADP-forming), EC 6.4.1.1
   ATP + Pyruvate + H2CO3 → ADP + Phosphate + Oxaloacetate + H+  (cytosol)
   Genes: ACZ21756.1

2. (S)-malate:NAD+ oxidoreductase, EC 1.1.1.299, 1.1.1.37
   NAD + L-Malate ⇌ NADH + Oxaloacetate + H+  (cytosol)
   Genes: ACZ22709.1

3. acetyl-CoA:oxaloacetate C-acetyltransferase (thioester-hydrolysing), EC 2.3.3.1, 2.3.3.16, 2.3.3.3
   H2O + Acetyl-CoA + Oxaloacetate → CoA + H+ + Citrate  (cytosol)
   Genes: ACZ22503.1

4. citrate hydro-lyase (cis-aconitate-forming), EC 4.2.1.3, 4.2.1.4
   Citrate ⇌ H2O + cis-Aconitate  (cytosol)
   Genes: ACZ21560.1

5. isocitrate hydro-lyase (cis-aconitate-forming), EC 4.2.1.3
   Isocitrate ⇌ cis-Aconitate + H2O  (cytosol)
   Genes: ACZ21560.1

6. Succinate:CoA ligase (ADP-forming), EC 6.2.1.5
   ATP + CoA + Succinate → ADP + Phosphate + Succinyl-CoA  (cytosol)
   Genes: ACZ22717.1 and ACZ22718.1

7. succinyl-CoA:enzyme N6-(dihydrolipoyl)lysine S-succinyltransferase, EC 2.3.1.61
   Succinyl-CoA + Dihydrolipoamide ⇌ CoA + S-Succinyldihydrolipoamide  (cytosol)
   Genes: ACZ20904.1

8. 3-Carboxy-1-hydroxypropyl-ThPP:lipoamde, EC 1.2.4.2
   3-Carboxy-1-hydroxypropyl-ThPP + Lipoamide ⇌ S-Succinyldihydrolipoamide + TPP  (cytosol)
   Genes: ACZ20904.1

9. 2-Oxoglutarate:Thiamin diphosphate 2-oxidoreductase(decarboxylating, EC 1.2.4.2
   2-Oxoglutarate + TPP + H+ → CO2 + 3-Carboxy-1-hydroxypropyl-ThPP  (cytosol)
   Genes: ACZ20904.1

10. (S)-malate hydro-lyase (fumarate-forming), EC 4.2.1.2
   L-Malate ⇌ H2O + Fumarate  (cytosol)
   Genes: ACZ22551.1

11. Isocitrate:NADP+ oxidoreductase (decarboxylating), EC 1.1.1.42
   Isocitrate + NADP ⇌ NADPH + H+ + Oxalosuccinate  (cytosol)
   Genes: ACZ23655.1

12. oxalosuccinate carboxy-lyase (2-oxoglutarate-forming), EC 1.1.1.42, 4.1.1.-
   Oxalosuccinate + H+ → CO2 + 2-Oxoglutarate  (cytosol)
   Genes: ACZ23655.1

Subsystem: Citrate cycle (TCA cycle)